Benzoate degradation in Escherichia coli EC4100B
Subsystem of AGORA2 Escherichia coli EC4100B, a genome-scale metabolic model of Escherichia coli EC4100B, version 2.01. It holds 3 reactions and 2 genes.

- Coenzyme A + 3-Oxoadipyl-CoA => Acetyl-CoA + Succinyl-CoA in the cytosol. 3-oxoadipyl-CoA thiolase (EC 2.3.1.174), no gene assigned.
- cis-1,2-dihydroxycyclohexa-3,5-diene-1-carboxylate + Nicotinamide adenine dinucleotide => Catechol + Carbon dioxide + proton + Nicotinamide adenine dinucleotide - reduced in the cytosol. 1,2-dihydrodihydroxybenzoate dehydrogenase (EC 1.3.1.25), encoded by WP_000347652.1.
- Benzoylformate + proton <=> Benzaldehyde + Carbon dioxide in the cytosol. benzoylformate carboxy-lyase, encoded by ECOL_RS00615.

Genes: WP_000347652.1, ECOL_RS00615